Fatty acid degradation in Clostridium botulinum (strain ATCC 19397 / Type A)
Subsystem of Path2Models BMID000000142037, a genome-scale metabolic model of Clostridium botulinum (strain ATCC 19397 / Type A). It holds 9 reactions and 13 genes.
The model assigns no subsystems; reactions are grouped by the KEGG pathway of their KEGG reaction, so a group may be only a fragment of its pathway. Arrows are two-way because the pipeline did not curate directions.

1. Butanoyl-CoA:oxygen 2-oxidoreductase, EC 1.3.3.6, 1.3.8.1, 1.3.8.7, 1.3.99.-, 1.3.99.2, 1.3.99.3
   H(+) + crotonoyl-CoA(4-) + FADH2 <=> H(+) + butanoyl-CoA + FAD  (intracellular)
   Genes: CLB_3235

2. butanoyl-CoA:acetyl-CoA C-butanoyltransferase, EC 2.3.1.155, 2.3.1.16, 2.3.1.9
   CoA + 3-oxohexanoyl-CoA <=> acetyl-CoA(4-) + butanoyl-CoA  (intracellular)
   Genes: CLB_3236

3. Acetyl-CoA:acetyl-CoA C-acetyltransferase, EC 2.3.1.16, 2.3.1.9
   CoA + acetoacetyl-CoA(4-) <=> 2 acetyl-CoA(4-)  (intracellular)
   Genes: CLB_3236

4. Hexanoyl-CoA:(acceptor) 2,3-oxidoreductase, EC 1.3.3.6, 1.3.8.1, 1.3.8.7, 1.3.8.8, 1.3.99.-, 1.3.99.13, 1.3.99.2, 1.3.99.3
   H(+) + FADH2 + trans-hex-2-enoyl-CoA <=> H(+) + hexanoyl-CoA + FAD  (intracellular)
   Genes: CLB_3235

5. (S)-3-Hydroxybutanoyl-CoA hydro-lyase, EC 4.2.1.-, 4.2.1.116, 4.2.1.17, 4.2.1.55
   H2O + crotonoyl-CoA(4-) <=> (S)-3-hydroxybutanoyl-CoA(4-)  (intracellular)
   Genes: CLB_3238 or MetaCyc_GH1E_3204_MONOMER

6. (S)-3-Hydroxybutanoyl-CoA:NAD+ oxidoreductase, EC 1.1.1.157, 1.1.1.211, 1.1.1.35
   H(+) + NADH(2-) + acetoacetyl-CoA(4-) <=> (S)-3-hydroxybutanoyl-CoA(4-) + NAD(+)  (intracellular)
   Genes: CLB_3237

7. primary_alcohol:NAD+ oxidoreductase, EC 1.1.1.1, 1.1.1.71
   H(+) + NADH(2-) + aldehyde <=> NAD(+) + a primary alcohol  (intracellular)
   Genes: CLB_0388 or MetaCyc_GH1E_376_MONOMER or MetaCyc_GH1E_1442_MONOMER or MetaCyc_GH1E_2040_MONOMER

8. Aldehyde:NAD+ oxidoreductase, EC 1.2.1.3, 1.2.1.5
   H2O + aldehyde + NAD(+) <=> 2 H(+) + NADH(2-) + fatty acid anion  (intracellular)
   Genes: CLB_1139 or MetaCyc_GH1E_1121_MONOMER or MetaCyc_GH1E_2033_MONOMER

9. Palmitate:CoA ligase (AMP-forming), EC 6.2.1.12, 6.2.1.3
   diphosphate(3-) + AMP + palmitoyl-CoA <=> palmitate + CoA + ATP  (intracellular)
   Genes: MetaCyc_GH1E_2494_MONOMER